Fatty acid oxidation in Staphylococcus aureus M0467
Subsystem of AGORA2 Staphylococcus aureus M0467, a genome-scale metabolic model of Staphylococcus aureus M0467, version 2.01. It holds 9 reactions and 8 genes.

reaction | equation | compartment | EC | gene rule | PMID
acetyl-CoA C-acyltransferase (butanoyl-CoA) (r) | Acetyl-CoA + Butanoyl-CoA <-> 3-Oxohexanoyl-CoA + Coenzyme A | cytosol | 2.3.1.16 | (U15_RS15860 or U15_RS14210 or U15_RS14805) or (U15_RS14805 or U15_RS15860) | -
acetyl-CoA C-acyltransferase (hexanoyl-CoA) (r) | Acetyl-CoA + Hexanoyl-CoA (n-C6:0CoA) <-> 3-Oxooctanoyl-CoA + Coenzyme A | cytosol | 2.3.1.16 | U15_RS15860 or U15_RS14210 or U15_RS14805 | -
acetyl-CoA C-acyltransferase (octanoyl-CoA) (r) | Acetyl-CoA + Octanoyl-CoA (n-C8:0CoA) <-> 3-Oxodecanoyl-CoA + Coenzyme A | cytosol | 2.3.1.16 | U15_RS15860 or U15_RS14210 or U15_RS14805 | -
acetyl-CoA C-acyltransferase (decanoyl-CoA) (r) | Acetyl-CoA + Decanoyl-CoA (n-C10:0CoA) <-> 3-Oxododecanoyl-CoA + Coenzyme A | cytosol | 2.3.1.16 | U15_RS14210 or U15_RS15860 or U15_RS14805 | -
acetyl-CoA C-acyltransferase (dodecanoyl-CoA) (r) | Acetyl-CoA + Dodecanoyl-CoA (n-C12:0CoA) <-> 3-Oxotetradecanoyl-CoA + Coenzyme A | cytosol | 2.3.1.16 | U15_RS14805 or U15_RS14210 or U15_RS15860 | -
acetyl-CoA C-acyltransferase (tetradecanoyl-CoA) (r) | Acetyl-CoA + Tetradecanoyl-CoA (n-C14:0CoA) <-> 3-oxopalmitoyl-CoA(4-) + Coenzyme A | cytosol | 2.3.1.16 | U15_RS14805 or U15_RS14210 or U15_RS15860 | -
Acetyl Coenzyme A Carboxylase | Acetyl-CoA + ATP + Bicarbonate -> ADP + proton + Malonyl-CoA + hydrogenphosphate | cytosol | 6.4.1.2 | U15_RS07470 or U15_RS07475 | -
Malonyl Coenzyme A-Acp Transacylase | acyl carrier protein + Malonyl-CoA <-> Coenzyme A + Malonyl-[acyl-carrier protein] | cytosol | 2.3.1.85 | U15_RS05620 | -
Acetyl Coenzyme A Acp Transacylase | acyl carrier protein + Acetyl-CoA <-> Acetyl-ACP + Coenzyme A | cytosol | 2.3.1.38 | U15_RS04410 and U15_RS04405 | -

Genes: U15_RS15860, U15_RS14210, U15_RS14805, U15_RS07470, U15_RS07475, U15_RS04410, U15_RS04405, U15_RS05620